Cardiolipin Biosynthesis CL(11:0/13:0/14:0/i-18:0) (SMP0607892)

Organism: Rattus norvegicus
Category: Metabolite Pathway / Metabolic
Propagated by homology from SMP0183526

Description:
Cardiolipin (CL) is an important component of the inner mitochondrial membrane where it constitutes about 20% of the total lipid composition. It is essential for the optimal function of numerous enzymes that are involved in mitochondrial energy metabolism (Wikipedia). Cardiolipin biosynthesis occurs mainly in the mitochondria, but there also exists an alternative synthesis route for CDP-diacylglycerol that takes place in the endoplasmic reticulum. This second route may supplement this pathway. All membrane-localized enzymes are coloured dark green in the image. First, dihydroxyacetone phosphate (or glycerone phosphate) from glycolysis is used by the cytosolic enzyme glycerol-3-phosphate dehydrogenase [NAD(+)] to synthesize sn-glycerol 3-phosphate. Second, the mitochondrial outer membrane enzyme glycerol-3-phosphate acyltransferase esterifies an acyl-group to the sn-1 position of sn-glycerol 3-phosphate to form 1-acyl-sn-glycerol 3-phosphate (lysophosphatidic acid or LPA). Third, the enzyme 1-acyl-sn-glycerol-3-phosphate acyltransferase converts LPA into phosphatidic acid (PA or 1,2-diacyl-sn-glycerol 3-phosphate) by esterifying an acyl-group to the sn-2 position of the glycerol backbone. PA is then transferred to the inner mitochondrial membrane to continue cardiolipin synthesis. Fourth, magnesium-dependent phosphatidate cytidylyltransferase catalyzes the conversion of PA into CDP-diacylglycerol. Fifth, CDP-diacylglycerol--glycerol-3-phosphate 3-phosphatidyltransferase synthesizes phosphatidylglycerophosphate (PGP). Sixth, phosphatidylglycerophosphatase and protein-tyrosine phosphatase dephosphorylates PGP to form phosphatidylglycerol (PG). Last, cardiolipin synthase catalyzes the synthesis of cardiolipin by transferring a phosphatidyl group from a second CDP-diacylglycerol to PG. It requires a divalent metal cation cofactor.

References:
PMID 15057822, PMID 22673903, PMID 15489334, PMID 15632090